One subsystem of Path2Models BMID000000140580, a genome-scale metabolic model of Bacillus cereus (strain G9842): 11 reactions and 9 genes.
The model assigns no subsystems; reactions are grouped by the KEGG pathway of their KEGG reaction, so a group may be only a fragment of its pathway. Arrows are two-way because the pipeline did not curate directions.

- glycerone phosphate ⇌ D-glyceraldehyde 3-phosphate in the intracellular. D-glyceraldehyde-3-phosphate aldose-ketose-isomerase (EC 5.3.1.1), encoded by BCG9842_B5701 or MetaCyc_GI5L_5254_MONOMER.
- H2O + 1D-myo-inositol 4-phosphate(2-) ⇌ myo-inositol + phosphate in the intracellular. 1D-myo-Inositol 4-phosphate phosphohydrolase (EC 3.1.3.25), encoded by BCG9842_B1179.
- H2O + 1D-myo-inositol 3-phosphate(2-) ⇌ myo-inositol + phosphate in the intracellular. 1D-myo-Inositol 3-phosphate phosphohydrolase (EC 3.1.3.25), encoded by BCG9842_B1179 or MetaCyc_GI5L_4081_MONOMER.
- H2O + 1D-myo-inositol 1-phosphate(2-) ⇌ myo-inositol + phosphate in the intracellular. 1D-myo-Inositol 1-phosphate phosphohydrolase (EC 3.1.3.25), encoded by BCG9842_B1179 or MetaCyc_GI5L_4081_MONOMER.
- H2O + a 1-phosphatidyl-1D-myo-inositol ⇌ 1,2-diacyl-sn-glycerol + 1D-myo-inositol 1-phosphate(2-) in the intracellular. 1-Phosphatidyl-D-myo-inositol inositolphosphohydrolase (EC 3.1.4.3, 4.6.1.13), encoded by BCG9842_B4629 or BCG9842_B1438 or BCG9842_B1713.
- H2O + 1-phosphatidyl-1D-myo-inositol 3,4-bisphosphate ⇌ H(+) + 1D-myo-inositol 1,4,5-trisphosphate + 1,2-diacyl-sn-glycerol in the intracellular. 1-Phosphatidyl-1D-myo-inositol-4,5-bisphosphate inositoltrisphosphohydrolase (EC 3.1.4.11), no gene assigned.
- scyllo-inositol + NAD(+) ⇌ H(+) + NADH(2-) + 2,4,6/3,5-pentahydroxycyclohexanone in the intracellular. scyllo-inositol:NAD+ oxidoreductase (EC 1.1.1.-), encoded by BCG9842_B1611.
- scyllo-inositol + NADP(+) ⇌ H(+) + NADPH + 2,4,6/3,5-pentahydroxycyclohexanone in the intracellular. scyllo-inositol:NADP+ oxidoreductase (EC 1.1.1.-), encoded by BCG9842_B1611.
- CoA + 3-oxopropanoate + NAD(+) ⇌ NADH(2-) + CO(2) + acetyl-CoA(4-) in the intracellular. 3-Oxopropanoate:NAD+ oxidoreductase (decarboxylating, CoA-acetylating) (EC 1.2.1.-, 1.2.1.18, 1.2.1.27), encoded by BCG9842_B3004.
- CO(2) + acetyl-CoA(4-) + NADPH ⇌ CoA + 3-oxopropanoate + NADP(+) in the intracellular. 3-Oxopropanoate:NADP+ oxidoreductase (decarboxylating, CoA-acetylating) (EC 1.2.1.-, 1.2.1.18), encoded by BCG9842_B3004.
- beta-D-glucose 6-phosphate(2-) ⇌ 1D-myo-inositol 3-phosphate(2-) in the intracellular. 1D-myo-inositol-3-phosphate lyase (isomerizing) (EC 5.5.1.4), no gene assigned.

Subsystem: Inositol phosphate metabolism